Pyrimidine metabolism - Serratia plymuthica 4Rx13
KEGG pathway srl00240
Organism: Serratia plymuthica 4Rx13 (Prokaryotes > Bacteria > Enterobacteria > Serratia)
Projected from a reference pathway through KEGG orthologs, so not all of it need apply to this organism.
Class: Metabolism > Nucleotide metabolism

De novo pyrimidine biosynthesis, glutamine (+ PRPP) => UMP (module M00051, complete in this genome):
Step 1: L-Glutamine => Carbamoyl phosphate. 2 ATP + L-Glutamine + HCO3- + H2O <=> 2 ADP + Orthophosphate + L-Glutamate + Carbamoyl phosphate (R00575, EC 6.3.5.5). Catalysed by carbamoyl-phosphate synthase large subunit: carB (SOD_c05800); carbamoyl-phosphate synthase small subunit: carA (SOD_c05790).
Step 2: Carbamoyl phosphate => N-Carbamoyl-L-aspartate. Carbamoyl phosphate + L-Aspartate <=> Orthophosphate + N-Carbamoyl-L-aspartate (R01397, EC 2.1.3.2). Catalysed by aspartate carbamoyltransferase catalytic subunit: pyrB (SOD_c04280); aspartate carbamoyltransferase regulatory subunit: pyrI (SOD_c04270).
Step 3: N-Carbamoyl-L-aspartate <=> (S)-Dihydroorotate. (S)-Dihydroorotate + H2O <=> N-Carbamoyl-L-aspartate (R01993, EC 3.5.2.3). Catalysed by dihydroorotase: pyrC (SOD_c17230), SOD_c41840.
Step 4: (S)-Dihydroorotate <=> Orotate. (S)-Dihydroorotate + Quinone <=> Orotate + Hydroquinone (R01868, EC 1.3.5.2). Catalysed by dihydroorotate dehydrogenase: pyrD (SOD_c16050).
Step 5: Orotate + 5-Phospho-alpha-D-ribose 1-diphosphate <=> Orotidine 5'-phosphate. Orotidine 5'-phosphate + Diphosphate <=> Orotate + 5-Phospho-alpha-D-ribose 1-diphosphate (R01870, EC 2.4.2.10). Catalysed by orotate phosphoribosyltransferase: pyrE (SOD_c46580).
Step 6: Orotidine 5'-phosphate => UMP. Orotidine 5'-phosphate <=> UMP + CO2 (R00965, EC 4.1.1.23). Catalysed by orotidine-5'-phosphate decarboxylase: pyrF (SOD_c24990).

Pyrimidine deoxyribonucleotide biosynthesis, UDP => dTTP (module M00938, complete in this genome):
Step 1: UDP => dUDP. dUDP + Thioredoxin disulfide + H2O <=> Thioredoxin + UDP (R02018, EC 1.17.4.1). Catalysed by ribonucleoside-diphosphate reductase alpha chain: nrdA (SOD_c31880), nrdE2 (SOD_c36930); ribonucleoside-diphosphate reductase beta chain: nrdB (SOD_c31890), nrdF (SOD_c36940).
Step 2: dUDP <=> dUTP. ATP + dUDP <=> ADP + dUTP (R02331, EC 2.7.4.6). Catalysed by nucleoside-diphosphate kinase: ndk (SOD_c35470).
Step 3: dUTP => dUMP. dUTP + H2O <=> dUMP + Diphosphate (R02100, EC 3.6.1.23). Catalysed by dUTP diphosphatase: dut (SOD_c46560).
Step 4: dUMP => dTMP. dUMP + 5,10-Methylenetetrahydrofolate <=> Dihydrofolate + dTMP (R02101, EC 2.1.1.45). Catalysed by thymidylate synthase: thyA (SOD_c37870).
Step 5: dTMP => dTDP. ATP + dTMP <=> ADP + dTDP (R02094, EC 2.7.4.9). Catalysed by dTMP kinase: tmk (SOD_c17390).
Step 6: dTDP <=> dTTP. ATP + dTDP <=> ADP + dTTP (R02093, EC 2.7.4.6). Catalysed by nucleoside-diphosphate kinase: ndk.

Pyrimidine ribonucleotide biosynthesis, UMP => UDP/UTP,CDP/CTP (module M00052, complete in this genome):
Step 1: UMP <=> UDP. ATP + UMP <=> ADP + UDP (R00158, EC 2.7.4.22). Catalysed by uridylate kinase: pyrH (SOD_c37530).
Step 2: UDP <=> UTP. ATP + UDP <=> ADP + UTP (R00156, EC 2.7.4.6). Catalysed by nucleoside-diphosphate kinase: ndk.
Step 3: UTP => CTP. ATP + UTP + Ammonia <=> ADP + Orthophosphate + CTP (R00571, EC 6.3.4.2). Catalysed by CTP synthase: pyrG1 (SOD_c06680). Alternatively: ATP + UTP + L-Glutamine + H2O <=> ADP + Orthophosphate + CTP + L-Glutamate (R00573, EC 6.3.4.2). Catalysed by CTP synthase: pyrG1.
Step 4: CTP <=> CDP. ATP + CDP <=> ADP + CTP (R00570, EC 2.7.4.6). Catalysed by nucleoside-diphosphate kinase: ndk.

Pyrimidine degradation, uracil => 3-hydroxypropanoate (module M00939, complete in this genome):
Step 1: Uracil => (Z)-3-Ureidoacrylate peracid. Uracil + Reduced FMN + Oxygen <=> (Z)-3-Ureidoacrylate peracid + FMN (R09936, EC 1.14.99.46). Catalysed by pyrimidine oxygenase: rutA (SOD_c16480); flavin reductase: rutF (SOD_c16440).
Step 2: (Z)-3-Ureidoacrylate peracid => (Z)-3-Peroxyaminoacrylate. (Z)-3-Ureidoacrylate peracid + H2O <=> (Z)-3-Peroxyaminoacrylate + Carbamate (R09947, EC 3.5.1.110). Catalysed by ureidoacrylate peracid hydrolase: rutB (SOD_c16470).
Step 3: (Z)-3-Peroxyaminoacrylate <=> Aminoacrylate (R09982). Catalysed by aminoacrylate peracid reductase: rutC (SOD_c16460).
Step 4: Aminoacrylate => 3-Oxopropanoate. Aminoacrylate + H2O <=> 3-Oxopropanoate + Ammonia (R09983, EC 3.5.1.-). Catalysed by aminoacrylate hydrolase: rutD (SOD_c16450).
Step 5: 3-Oxopropanoate => 3-Hydroxypropanoate. 3-Hydroxypropanoate + NADP+ <=> 3-Oxopropanoate + NADPH + H+ (R09289, EC 1.1.1.-). Catalysed by 3-hydroxy acid dehydrogenase / malonic semialdehyde reductase: ydfG1 (SOD_c21150).

Deoxyribonucleotide biosynthesis, ADP/GDP/CDP/UDP => dATP/dGTP/dCTP/dUTP (module M00053, complete in this genome):
Step 1: ADP => dADP. dADP + Thioredoxin disulfide + H2O <=> Thioredoxin + ADP (R02017, EC 1.17.4.1). Catalysed by ribonucleoside-diphosphate reductase alpha chain: nrdA, nrdE2; ribonucleoside-diphosphate reductase beta chain: nrdB, nrdF.
Step 2: dADP => dATP. ATP + dADP <=> ADP + dATP (R01137, EC 2.7.4.6). Catalysed by nucleoside-diphosphate kinase: ndk.
Step 3: New starting compound: GDP => dGDP. dGDP + Thioredoxin disulfide + H2O <=> GDP + Thioredoxin (R02019, EC 1.17.4.1). Catalysed by ribonucleoside-diphosphate reductase alpha chain: nrdA, nrdE2; ribonucleoside-diphosphate reductase beta chain: nrdB, nrdF.
Step 4: dGDP => dGTP. ATP + dGDP <=> ADP + dGTP (R01857, EC 2.7.4.6). Catalysed by nucleoside-diphosphate kinase: ndk.
Step 5: New starting compound: CDP => dCDP. dCDP + Thioredoxin disulfide + H2O <=> Thioredoxin + CDP (R02024, EC 1.17.4.1). Catalysed by ribonucleoside-diphosphate reductase alpha chain: nrdA, nrdE2; ribonucleoside-diphosphate reductase beta chain: nrdB, nrdF.
Step 6: dCDP <=> dCTP. ATP + dCDP <=> ADP + dCTP (R02326, EC 2.7.4.6). Catalysed by nucleoside-diphosphate kinase: ndk.
Step 7: New starting compound: UDP => dUDP. Reaction R02018 (nrdA, nrdE2, nrdB, nrdF), as in step 1 of module M00938.
Step 8: dUDP <=> dUTP. Reaction R02331 (ndk), as in step 2 of module M00938.

Further reactions:
3-Ureidopropionate => beta-Alanine. 3-Ureidopropionate + H2O <=> beta-Alanine + CO2 + Ammonia (R00905, EC 3.5.1.6). Catalysed by beta-ureidopropionase / N-carbamoyl-L-amino-acid hydrolase: amaB (SOD_c24190).
(R)-3-Ureidoisobutyrate => (R)-3-Amino-2-methylpropanoate. (R)-3-Ureidoisobutyrate + H2O <=> (R)-3-Amino-2-methylpropanoate + CO2 + Ammonia (R04666, EC 3.5.1.6). Catalysed by beta-ureidopropionase / N-carbamoyl-L-amino-acid hydrolase: amaB.
Uracil => UMP. UMP + Diphosphate <=> Uracil + 5-Phospho-alpha-D-ribose 1-diphosphate (R00966, EC 2.4.2.9). Catalysed by uracil phosphoribosyltransferase: upp (SOD_c34520).
UMP => Uridine. UMP + H2O <=> Uridine + Orthophosphate (R00963, EC 3.1.3.5). Catalysed by 5'-nucleotidase: nagD (SOD_c10950); 5'/3'-nucleotidase: surE (SOD_c06920); 5'-nucleotidase / UDP-sugar diphosphatase: ushA (SOD_c09790).
Uridine => UMP. ATP + Uridine <=> ADP + UMP (R00964, EC 2.7.1.48). Catalysed by uridine kinase: udk (SOD_c14450).
Uracil <=> Pseudouridine 5'-phosphate. Uracil + D-Ribose 5-phosphate <=> Pseudouridine 5'-phosphate + H2O (R01055, EC 4.2.1.70). Catalysed by pseudouridylate synthase: psuG2 (SOD_c18080).
UMP => Uracil. UMP + H2O <=> Uracil + D-Ribose 5-phosphate (R12955, EC 3.2.2.10). Catalysed by pyrimidine/purine-5'-nucleotide nucleosidase: ygdH (SOD_c37660).
Uridine => UMP. UTP + Uridine <=> UDP + UMP (R00967). Catalysed by uridine kinase: udk.
Uridine => UMP. GTP + Uridine <=> GDP + UMP (R00968, EC 2.7.1.48). Catalysed by uridine kinase: udk.
Uridine => UMP. ITP + Uridine <=> IDP + UMP (R00970). Catalysed by uridine kinase: udk.
Uridine => Uracil. Uridine + H2O <=> Uracil + D-Ribose (R01080, EC 3.2.2.3). Catalysed by pyrimidine-specific ribonucleoside hydrolase: rihA (SOD_c10760); inosine/uridine nucleosidase: rihB1 (SOD_c42040).
Uridine <=> Uracil. Uridine + Orthophosphate <=> Uracil + alpha-D-Ribose 1-phosphate (R01876, EC 2.4.2.2, 2.4.2.3). Catalysed by uridine phosphorylase: udp (SOD_c01960); purine/pyrimidine-nucleoside phosphorylase: SOD_c08770.
Uridine => UMP. dGTP + Uridine <=> dGDP + UMP (R01880). Catalysed by uridine kinase: udk.
Uridine => UMP. dTTP + Uridine <=> dTDP + UMP (R02097). Catalysed by uridine kinase: udk.
Uridine => UMP. dCTP + Uridine <=> dCDP + UMP (R02327). Catalysed by uridine kinase: udk.
Uridine => UMP. dUTP + Uridine <=> dUDP + UMP (R02332). Catalysed by uridine kinase: udk.
dUMP => dUDP. ATP + dUMP <=> ADP + dUDP (R02098, EC 2.7.4.9). Catalysed by dTMP kinase: tmk.
dUMP => Deoxyuridine. dUMP + H2O <=> Deoxyuridine + Orthophosphate (R02102, EC 3.1.3.5, 3.1.3.89). Catalysed by 5'-nucleotidase: nagD; 5'/3'-nucleotidase: surE; 5'-deoxynucleotidase: SOD_c32270; 5'-nucleotidase / UDP-sugar diphosphatase: ushA.
Deoxyuridine => dUMP. ATP + Deoxyuridine <=> ADP + dUMP (R02099, EC 2.7.1.21). Catalysed by thymidine kinase: tdk (SOD_c25460).
Deoxyuridine <=> Uracil. Deoxyuridine + Orthophosphate <=> Uracil + 2-Deoxy-D-ribose 1-phosphate (R02484, EC 2.4.2.3, 2.4.2.4). Catalysed by uridine phosphorylase: udp; thymidine phosphorylase: deoA (SOD_c05320).
dTMP => Thymidine. dTMP + H2O <=> Thymidine + Orthophosphate (R01569, EC 3.1.3.5, 3.1.3.89). Catalysed by 5'-nucleotidase: nagD; 5'/3'-nucleotidase: surE; 5'-deoxynucleotidase: SOD_c32270; 5'-nucleotidase / UDP-sugar diphosphatase: ushA.
Thymidine => dTMP. ATP + Thymidine <=> ADP + dTMP (R01567, EC 2.7.1.21). Catalysed by thymidine kinase: tdk.
dTMP => Thymine. dTMP + H2O <=> Thymine + 2-Deoxy-D-ribose 1-phosphate (R12956, EC 3.2.2.10). Catalysed by pyrimidine/purine-5'-nucleotide nucleosidase: ygdH.
Thymidine <=> Thymine + 2-Deoxy-D-ribose 1-phosphate. Thymidine + Orthophosphate <=> Thymine + 2-Deoxy-D-ribose 1-phosphate (R01570, EC 2.4.2.2, 2.4.2.4). Catalysed by thymidine phosphorylase: deoA; purine/pyrimidine-nucleoside phosphorylase: SOD_c08770.
dTTP => dTMP. dTTP + H2O <=> dTMP + Diphosphate (R11323, EC 3.6.1.9, 3.6.1.-). Catalysed by nucleoside triphosphate diphosphatase: mazG (SOD_c06670); nucleoside triphosphate pyrophosphatase: SOD_c42110.
Ureidoacrylate => Aminoacrylate + Carbamate. Ureidoacrylate + H2O <=> Aminoacrylate + Carbamate (R09980, EC 3.5.1.110). Catalysed by ureidoacrylate peracid hydrolase: rutB.
UTP => UMP. UTP + H2O <=> UMP + Diphosphate (R00662, EC 3.6.1.9, 3.6.1.-). Catalysed by nucleoside triphosphate diphosphatase: mazG; nucleoside triphosphate pyrophosphatase: SOD_c42110; UTP pyrophosphatase: ygjP (SOD_c41190).
UTP => dUTP. UTP + Formate <=> dUTP + CO2 + H2O (R11635, EC 1.1.98.6). Catalysed by ribonucleoside-triphosphate reductase (formate): nrdD (SOD_c04060).
CTP => CMP. CTP + H2O <=> CMP + Diphosphate (R00515, EC 3.6.1.65, 3.6.1.9, 3.6.1.-). Catalysed by nucleoside triphosphate diphosphatase: mazG; nucleoside triphosphate pyrophosphatase: SOD_c42110; (d)CTP diphosphatase: nudG (SOD_c25580).
CMP => Cytosine. CMP + H2O <=> Cytosine + D-Ribose 5-phosphate (R00510, EC 3.2.2.10). Catalysed by pyrimidine/purine-5'-nucleotide nucleosidase: ygdH.
Cytosine => Uracil. Cytosine + H2O <=> Uracil + Ammonia (R00974, EC 3.5.4.1). Catalysed by cytosine/creatinine deaminase: codA1 (SOD_c30640), codA (SOD_c43940).
Cytosine <=> Cytidine. Cytidine + Orthophosphate <=> Cytosine + alpha-D-Ribose 1-phosphate (R02296, EC 2.4.2.2). Catalysed by purine/pyrimidine-nucleoside phosphorylase: SOD_c08770.
Cytidine => CMP. ATP + Cytidine <=> ADP + CMP (R00513, EC 2.7.1.48). Catalysed by uridine kinase: udk.
CMP => Cytidine. CMP + H2O <=> Cytidine + Orthophosphate (R00511, EC 3.1.3.5). Catalysed by 5'-nucleotidase: nagD; 5'/3'-nucleotidase: surE; 5'-nucleotidase / UDP-sugar diphosphatase: ushA.
Cytidine => CMP. UTP + Cytidine <=> UDP + CMP (R00516). Catalysed by uridine kinase: udk.
CMP <=> CDP. ATP + CMP <=> ADP + CDP (R00512, EC 2.7.4.25). Catalysed by CMP/dCMP kinase: cmk (SOD_c15740).
dCTP => dCMP. dCTP + H2O <=> dCMP + Diphosphate (R01668, EC 3.6.1.65). Catalysed by (d)CTP diphosphatase: nudG.
dCMP => Deoxycytidine. dCMP + H2O <=> Deoxycytidine + Orthophosphate (R01664, EC 3.1.3.5, 3.1.3.89). Catalysed by 5'-nucleotidase: nagD; 5'/3'-nucleotidase: surE; 5'-deoxynucleotidase: SOD_c32270; 5'-nucleotidase / UDP-sugar diphosphatase: ushA.
dCMP <=> dCDP. ATP + dCMP <=> ADP + dCDP (R01665, EC 2.7.4.25). Catalysed by CMP/dCMP kinase: cmk.
2'-Deoxy-5-hydroxymethylcytidine-5'-diphosphate => 2'-Deoxy-5-hydroxymethylcytidine-5'-triphosphate. 2'-Deoxy-5-hydroxymethylcytidine-5'-diphosphate + ATP <=> 2'-Deoxy-5-hydroxymethylcytidine-5'-triphosphate + ADP (R00139, EC 2.7.4.6). Catalysed by nucleoside-diphosphate kinase: ndk.
Deoxycytidine => Deoxyuridine. Deoxycytidine + H2O <=> Deoxyuridine + Ammonia (R02485, EC 3.5.4.5). Catalysed by cytidine deaminase: cdd (SOD_c14370).
dCTP => dUTP. dCTP + H2O <=> dUTP + Ammonia (R02325, EC 3.5.4.13). Catalysed by dCTP deaminase: dcd (SOD_c14460).
Cytidine => CMP. GTP + Cytidine <=> GDP + CMP (R00517, EC 2.7.1.48). Catalysed by uridine kinase: udk.
Cytidine => CMP. dATP + Cytidine <=> dADP + CMP (R01548). Catalysed by uridine kinase: udk.
Cytidine => Uridine. Cytidine + H2O <=> Uridine + Ammonia (R01878, EC 3.5.4.5). Catalysed by cytidine deaminase: cdd.
Cytidine => CMP. dGTP + Cytidine <=> dGDP + CMP (R02091). Catalysed by uridine kinase: udk.
Cytidine => Cytosine. Cytidine + H2O <=> Cytosine + D-Ribose (R02137, EC 3.2.2.8). Catalysed by pyrimidine-specific ribonucleoside hydrolase: rihA.
Cytidine => CMP. dCTP + Cytidine <=> dCDP + CMP (R02371). Catalysed by uridine kinase: udk.
Cytidine => CMP. dUTP + Cytidine <=> dUDP + CMP (R02372). Catalysed by uridine kinase: udk.
CTP => dCTP. CTP + Formate <=> dCTP + CO2 + H2O (R11636, EC 1.1.98.6). Catalysed by ribonucleoside-triphosphate reductase (formate): nrdD.
5-Methylcytosine => Thymine. 5-Methylcytosine + H2O <=> Thymine + Ammonia (R01411, EC 3.5.4.1). Catalysed by cytosine/creatinine deaminase: codA1, codA.
Pseudouridine => Pseudouridine 5'-phosphate. ATP + Pseudouridine <=> ADP + Pseudouridine 5'-phosphate (R03315, EC 2.7.1.83). Catalysed by pseudouridine kinase: psuK (SOD_c18070).
2',3'-Cyclic UMP => 3'-UMP. 2',3'-Cyclic UMP + H2O <=> 3'-UMP (R03538, EC 3.1.4.16). Catalysed by 2',3'-cyclic-nucleotide 2'-phosphodiesterase / 3'-nucleotidase: cpdB (SOD_c03270), yfkN (SOD_c11410).
3'-UMP => Uridine. 3'-UMP + H2O <=> Uridine + Orthophosphate (R01877, EC 3.1.3.6). Catalysed by 2',3'-cyclic-nucleotide 2'-phosphodiesterase / 3'-nucleotidase: cpdB, yfkN; 5'/3'-nucleotidase: surE.
2',3'-Cyclic CMP => 3'-CMP. 2',3'-Cyclic CMP + H2O <=> 3'-CMP (R03929, EC 3.1.4.16). Catalysed by 2',3'-cyclic-nucleotide 2'-phosphodiesterase / 3'-nucleotidase: cpdB, yfkN.
3'-CMP => Cytidine. 3'-CMP + H2O <=> Cytidine + Orthophosphate (R02370, EC 3.1.3.6). Catalysed by 2',3'-cyclic-nucleotide 2'-phosphodiesterase / 3'-nucleotidase: cpdB, yfkN; 5'/3'-nucleotidase: surE.

Modules complete in this genome:
De novo pyrimidine biosynthesis, glutamine (+ PRPP) => UMP (M00051)
Pyrimidine ribonucleotide biosynthesis, UMP => UDP/UTP,CDP/CTP (M00052)
Deoxyribonucleotide biosynthesis, ADP/GDP/CDP/UDP => dATP/dGTP/dCTP/dUTP (M00053)
Pyrimidine deoxyribonucleotide biosynthesis, UDP => dTTP (M00938)
Pyrimidine degradation, uracil => 3-hydroxypropanoate (M00939)
